Path2Models BMID000000140502: Glycerolipid metabolism
Organism: Streptococcus thermophilus (strain ATCC BAA-491 / LMD-9)
5 reactions and 11 genes.
The model assigns no subsystems; reactions are grouped by the KEGG pathway of their KEGG reaction, so a group may be only a fragment of its pathway. Arrows are two-way because the pipeline did not curate directions.

reaction | equation | compartment | EC | gene rule | PMID
ATP:(R)-glycerate 3-phosphotransferase | H(+) + 3-phospho-D-glycerate + ADP <=> D-glycerate + ATP | intracellular | 2.7.1.31 | STER_0682 or MetaCyc_GJ9F_682_MONOMER | -
UDPglucose:1,2-diacylglycerol 3-D-glucosyltransferase | H(+) + UDP + 3-D-Glucosyl-1,2-diacylglycerol <=> UDP-D-glucose(2-) + 1,2-diacyl-sn-glycerol | intracellular | 2.4.1.157 | STER_0611 | -
1,2-diacyl-sn-glycerol 3-phosphate phosphohydrolase | 1,2-diacyl-sn-glycerol + phosphate <=> a 1,2-diacylglycerol-3-phosphate + H2O | intracellular | 3.1.3.4, 3.1.3.81 | MetaCyc_GJ9F_264_MONOMER or MetaCyc_GJ9F_315_MONOMER | -
acyl-CoA:1-acyl-sn-glycerol-3-phosphate 2-O-acyltransferase | a 1,2-diacylglycerol-3-phosphate + CoA <=> 1-acyl-sn-glycerol 3-phosphate + acyl-CoA | intracellular | 2.3.1.51 | STER_1522 or MetaCyc_GJ9F_1522_MONOMER | -
acyl-CoA:sn-glycerol-3-phosphate 1-O-acyltransferase | CoA + 1-acyl-sn-glycerol 3-phosphate <=> acyl-CoA + sn-glycerol 3-phosphate(2-) | intracellular | 2.3.1.15 | STER_0047 or STER_0632 or MetaCyc_GJ9F_47_MONOMER or MetaCyc_GJ9F_632_MONOMER | -